MetaCyc:sucrose degradation II (sucrose synthase) in an organism or community that the file does not name
Subsystem of Model Exported from COBRA Toolbox (emilpaulitz/PCM), a genome-scale metabolic model of an organism or community that the file does not name. It holds 8 reactions and 3 genes.

1. Phosphoglucomutase (PGM_h), EC 5.4.2.2
   beta-D-glucose 6-phosphate + 0.0395638 prot_G01366 -> Glucose 1-phosphate  (chloroplast)
   Genes: ATN13_5G50950

2. Phosphoglucomutase (reversible) (PGM_h_REV), EC 5.4.2.2
   Glucose 1-phosphate + 0.11664 prot_G01366 -> beta-D-glucose 6-phosphate  (chloroplast)
   Genes: ATN13_5G50950

3. alpha-D-glucose 1,6-phosphomutase (R08639), EC 5.4.2.2
   2 H+, proton + Glucose 1-phosphate + 0.11664 prot_G01366 -> D-Glucose 6-phosphate  (chloroplast)
   Genes: ATN13_5G50950

4. alpha-D-glucose 1,6-phosphomutase (reversible) (R08639_REV), EC 5.4.2.2
   D-Glucose 6-phosphate + 0.0395638 prot_G01366 -> 2 H+, proton + Glucose 1-phosphate  (chloroplast)
   Genes: ATN13_5G50950

5. UDPG pyrophosphorylase (UGPase_h), EC 2.7.7.9
   Uridine triphosphate + H+, proton + Glucose 1-phosphate + 0.0365105 prot_G00713 -> Diphosphate, Pyrophosphate + UDP-Glucose  (chloroplast)
   Genes: ATN13_3G51560

6. UDPG pyrophosphorylase (reversible) (UGPase_h_REV), EC 2.7.7.9
   Diphosphate, Pyrophosphate + UDP-Glucose + 0.0365105 prot_G00713 -> Uridine triphosphate + H+, proton + Glucose 1-phosphate  (chloroplast)
   Genes: ATN13_3G51560

7. alpha-D-Glucose 6-phosphate ketol-isomerase (R02740), EC 5.3.1.9
   alpha-D-Glucose 6-phosphate + 0.00466817 prot_G01160 -> D-Fructose 6-phosphate  (chloroplast)
   Genes: ATN13_4G31630

8. alpha-D-Glucose 6-phosphate ketol-isomerase (reversible) (R02740_REV), EC 5.3.1.9
   D-Fructose 6-phosphate + 0.0239154 prot_G01160 -> alpha-D-Glucose 6-phosphate  (chloroplast)
   Genes: ATN13_4G31630